Pyrimidine synthesis in Mycobacterium abscessus 47J26
Subsystem of AGORA2 Mycobacterium abscessus 47J26, a genome-scale metabolic model of Mycobacterium abscessus 47J26, version 2.01. It holds 9 reactions and 13 genes.
Reactions are grouped by the subsystem they have in other AGORA2 strains.

1. Carbamoyl-Phosphate Synthase (Glutamine-Hydrolysing), EC 6.3.5.5
   2 ATP + L-glutamine + H2O + Bicarbonate => 2 ADP + Carbamoyl phosphate + L-glutamate + 2 H+ + phosphate  (cytoplasm)
   Genes: 1087483.3.1106_4.peg or 1087483.3.1107_1.peg
   Rhea 18636; KEGG R00575; MetaNetX MNXR96485

2. aspartate carbamoyltransferase, EC 2.1.3.2
   L-aspartate + Carbamoyl phosphate => N-Carbamoyl-L-aspartate + H+ + phosphate  (cytoplasm)
   Genes: 1087483.3.1103_5.peg
   Rhea 20016; KEGG R01397; MetaNetX MNXR96080

3. Dihydroorotase, EC 3.5.2.3
   (S)-dihydroorotate + H2O <=> N-Carbamoyl-L-aspartate + H+  (cytoplasm)
   Genes: 1087483.3.1104_6.peg
   Rhea 24299; KEGG R01993; MetaNetX MNXR97428

4. CTP Synthase (Glutamine), EC 6.3.4.2
   ATP + L-glutamine + H2O + UTP => ADP + CTP + L-glutamate + 2 H+ + phosphate  (cytoplasm)
   Genes: 1087483.3.1575_19.peg
   Rhea 26429; KEGG R00573; MetaNetX MNXR96945

5. dihydoorotic acid dehydrogenase (quinone8), EC 1.3.5.2
   (S)-dihydroorotate + Ubiquinone-8 => Orotate + Ubiquinol-8  (cytoplasm)
   Genes: 1087483.3.2662_7.peg
   MetaNetX MNXR68704

6. Orotidine-5-phosphate pyrophosphate phosphoribosyltransferase, EC 2.4.2.10
   Orotate + 5-Phospho-alpha-D-ribose 1-diphosphate => Orotidine 5-phosphate + Diphosphate  (cytoplasm)
   Genes: 1087483.3.3253_13.peg
   MetaNetX MNXR69599

7. Orotidine-5-Phosphate Decarboxylase, EC 4.1.1.23
   H+ + Orotidine 5-phosphate => CO2 + UMP  (cytoplasm)
   Genes: 1087483.3.1108_14.peg
   Rhea 11599; KEGG R00965; MetaNetX MNXR102190

8. dihydroorotic acid (menaquinone-8), EC 1.3.5.2
   (S)-dihydroorotate + Menaquinone 8 => Menaquinol 8 + Orotate  (cytoplasm)
   Genes: 1087483.3.2662_7.peg
   MetaNetX MNXR26702

9. yUMP synthetase, EC 4.2.1.70
   alpha-D-Ribose 5-phosphate + uracil <=> H2O + Pseudouridine 5-phosphate  (cytoplasm)
   Genes: (MAB47J26_RS19675 and MAB47J26_RS22865) or (MAB47J26_RS22335 and unknown gene and MAB47J26_RS15910 and MAB47J26_RS17475 and unknown genes
   MetaNetX MNXR70083

Genes: 1087483.3.1103_5.peg, 1087483.3.1106_4.peg, 1087483.3.1107_1.peg, 1087483.3.1575_19.peg, 1087483.3.2662_7.peg, 1087483.3.1104_6.peg, 1087483.3.1108_14.peg, 1087483.3.3253_13.peg, MAB47J26_RS19675, MAB47J26_RS22865, MAB47J26_RS22335, MAB47J26_RS15910, MAB47J26_RS17475